Lactobacillus jensenii IM3 (Tjmoutinho/Lactobacillus): Amino sugar and nucleotide sugar metabolism
Organism: Lactobacillus jensenii IM3
13 reactions and 11 genes.
The model file names no subsystems; reactions are grouped by the subsystem or pathway that their identifiers have in BiGG, VMH, KEGG or MetaCyc, so a group may be only a fragment of its pathway.

1. CDP-3,6-dideoxy-D-glucose 2-epimerase (rxn02975_c), EC 5.1.3.10
   CDPparatose <=> CDPtyvelose  (cytosol)
   Genes: 1434657_._3_._peg_._1550

2. N-Acetyl-D-glucosamine-6-phosphate amidohydrolase (rxn01484_c), EC 3.5.1.25
   H2O + N-Acetyl-D-glucosamine 6-phosphate <=> Acetate + D-Glucosamine phosphate  (cytosol)
   Genes: 1434657_._3_._peg_._1212

3. D-glucosamine-6-phosphate aminohydrolase (ketol isomerizing) (rxn00552_c), EC 3.5.99.6
   H2O + D-Glucosamine phosphate => NH3 + D-fructose-6-phosphate  (cytosol)
   Genes: 1434657_._3_._peg_._685

4. D-Glucosamine 1-phosphate 1,6-phosphomutase (rxn01485_c), EC 5.4.2.10
   D-Glucosamine1-phosphate <=> D-Glucosamine phosphate  (cytosol)
   Genes: 1434657_._3_._peg_._742

5. N-Acetyl-D-glucosamine 6-phosphate 2-epimerase (rxn01506_c), EC 5.1.3.9
   N-Acetyl-D-glucosamine 6-phosphate <=> N-Acetylmannosamine 6-phosphate  (cytosol)
   Genes: 1434657_._3_._peg_._1527

6. UDP-N-acetylmuramate:NADP+ oxidoreductase (rxn02285_c), EC 1.1.1.158, 1.3.1.98
   NADP + UDP-MurNAc <=> NADPH + H+ + UDP-N-acetylglucosamine enolpyruvate  (cytosol)
   Genes: 1434657_._3_._peg_._749

7. Phosphoenolpyruvate:UDP-N-acetyl-D-glucosamine 1-carboxyvinyl-transferase (rxn00461_c), EC 2.5.1.7
   UDP-N-acetylglucosamine + Phosphoenolpyruvate <=> Phosphate + UDP-N-acetylglucosamine enolpyruvate  (cytosol)
   Genes: 1434657_._3_._peg_._502

8. Acetyl-CoA:D-glucosamine-1-phosphate N-acetyltransferase (rxn03638_c), EC 2.3.1.157
   Acetyl-CoA + D-Glucosamine1-phosphate => CoA + H+ + N-Acetyl-D-glucosamine1-phosphate  (cytosol)
   Genes: 1434657_._3_._peg_._495 and 1434657_._3_._peg_._495

9. UTP:N-acetyl-alpha-D-glucosamine-1-phosphate uridylyltransferase (rxn00293_c), EC 2.7.7.23
   UTP + N-Acetyl-D-glucosamine1-phosphate <=> PPi + UDP-N-acetylglucosamine  (cytosol)
   Genes: 1434657_._3_._peg_._495 and 1434657_._3_._peg_._495

10. UDP-N-acetyl-D-glucosamine 2-epimerase (rxn00292_c), EC 3.2.1.183, 5.1.3.14
   H2O + UDP-N-acetylglucosamine => UDP + N-Acetyl-D-mannosamine  (cytosol)
   Genes: 1434657_._3_._peg_._1550

11. UDP-N-acetyl-D-glucosamine 4-epimerase (rxn00295_c), EC 5.1.3.2, 5.1.3.7
   UDP-N-acetylglucosamine <=> UDP-N-acetyl-D-galactosamine  (cytosol)
   Genes: 1434657_._3_._peg_._1571 or 1434657_._3_._peg_._708

12. UDP-N-acetyl-D-glucosamine 2-epimerase (rxn00297_c), EC 5.1.3.14
   UDP-N-acetylglucosamine <=> UDP-N-acetyl-D-mannosamine  (cytosol)
   Genes: 1434657_._3_._peg_._1550

13. ATP:D-galacturonate 1-phosphotransferase (rxn01455_c), EC 2.7.1.44
   ATP + D-Galacturonate <=> ADP + H+ + D-Galacturonate 1-phosphate  (cytosol)
   Genes: 1434657_._3_._peg_._396

Genes: 1434657_._3_._peg_._1550, 1434657_._3_._peg_._1571, 1434657_._3_._peg_._708, 1434657_._3_._peg_._1212, 1434657_._3_._peg_._685, 1434657_._3_._peg_._1527, 1434657_._3_._peg_._749, 1434657_._3_._peg_._502, 1434657_._3_._peg_._495, 1434657_._3_._peg_._396, 1434657_._3_._peg_._742